Fructose and mannose metabolism in Listeria monocytogenes
Subsystem of Listeria_monocytogenes_Finland_1988 (opencobra/cobratoolbox), a genome-scale metabolic model of Listeria monocytogenes. It holds 8 reactions and 10 genes.

- D-Fructose 1-phosphate ⇌ Dihydroxyacetone phosphate + D-Glyceraldehyde in the cytosol. D-Fructose 1-Phosphate D-Glyceraldehyde-3-Phosphate-Lyase (EC 4.1.2.13), encoded by 393127.9.peg.2156 or 393127.9.peg.2525.
- L-Rhamnulose 1-phosphate ⇌ Dihydroxyacetone phosphate + (S)-lactaldehyde in the cytosol. Rhamnulose-1-phosphate aldolase (EC 4.1.2.19), encoded by 393127.9.peg.2809.
- ATP + D-Fructose → ADP + D-Fructose 6-phosphate + H+ in the cytosol. Hexokinase (D-Fructose:ATP) (EC 2.7.1.1, 2.7.1.4), encoded by 393127.9.peg.823 or 393127.9.peg.781.
- D-Mannose 6-phosphate ⇌ D-Fructose 6-phosphate in the cytosol. Mannose-6-Phosphate Isomerase (EC 5.3.1.8), encoded by 393127.9.peg.2133.
- NAD+ + D-Sorbitol 6-phosphate ⇌ D-Fructose 6-phosphate + H+ + NADH in the cytosol. sorbitol-6-phosphate dehydrogenase (EC 1.1.1.140), encoded by 393127.9.peg.549.
- D-Mannose 1-phosphate ⇌ D-Mannose 6-phosphate in the cytosol. Phosphomannomutase (EC 5.4.2.8), encoded by 393127.9.peg.2438.
- L-Rhamnose ⇌ L-Rhamnulose in the cytosol. L-rhamnose isomerase (EC 5.3.1.14), encoded by 393127.9.peg.2810.
- ATP + L-Rhamnulose → ADP + H+ + L-Rhamnulose 1-phosphate in the cytosol. rhamnulokinase (EC 2.7.1.5), encoded by 393127.9.peg.2811.